29385.324 (emmamglass/PATHGENN): Pentose and glucuronate interconversions
Organism: Staphylococcus saprophyticus
10 reactions and 18 genes.
The model file names no subsystems; reactions are grouped by the subsystem or pathway that their identifiers have in BiGG, VMH, KEGG or MetaCyc, so a group may be only a fragment of its pathway.
The model names genes by KEGG entries, such as ypa:YPA_1997. These are probably homologs, not this organism's own genes.

- Xylitol + NAD <=> D-Lyxulose + NADH + H+ in the cytosol. 2,3-cis-polyol(DPN) dehydrogenase (C3-5) (EC 1.1.1.9), encoded by ypa:YPA_1997 or ssp:SSP0366.
- ATP + D-Lyxulose <=> D-Xylulose5-phosphate + ADP + H+ in the cytosol. Xylulokinase (EC 2.7.1.17), encoded by ssp:SSP0365 or seqo:SE1039_24300 or ssp:SSPP137.
- alpha-D-Ribulose + ATP <=> D-Ribulose5-phosphate + ADP + H+ in the cytosol. ATP:D-ribulose 5-phosphotransferase (EC 2.7.1.16), encoded by ssp:SSP0563 or ssp:SSP2178.
- NADP + Ribitol 5-phosphate <=> NADPH + H+ + D-Ribulose5-phosphate in the cytosol. D-Ribitol-5-phosphate:NADP+ 2-oxidoreductase (EC 1.1.1.137, 1.1.1.405), encoded by ssp:SSP0355 or ssp:SSP2179.
- L-Ribulose + ATP <=> L-ribulose-5-phosphate + ADP + H+ in the cytosol. ATP:L-ribulose 5-phosphotransferase (EC 2.7.1.16), encoded by ssp:SSP0563 or ssp:SSP2178.
- 2-keto-3-deoxygluconate + NAD <=> 2,5-Diketo-3-deoxy-D-gluconate + NADH + H+ in the cytosol. 2-Dehydro-3-deoxy-D-gluconate:NAD+ 5-oxidoreductase (EC 1.1.1.125, 1.1.1.127), encoded by ssp:SSP0414 or sxy:BE24_09955.
- Ribitol 5-phosphate + CTP <=> CDP-ribitol + PPi in the cytosol. CTP:D-ribitol-5-phosphate cytidylyltransferase (EC 2.7.7.40), encoded by ssp:SSP0354.
- 2,5-Dioxopentanoate + H2O + NADP <=> NADPH + 2-Oxoglutarate + 2 H+ in the cytosol. 2,5-dioxopentanoate:NADP+ 5-oxidoreductase (EC 1.2.1.26, 1.2.1.3), encoded by ssp:SSP0762 or ssp:SSP0871 or snl:BJD96_13970 or sld:T261_0279.
- UTP + Glucose-1-phosphate <=> PPi + UDP-glucose in the cytosol. GALU (EC 2.7.7.9), encoded by ssp:SSP2021.
- D-Altronate + NAD <=> D-Tagaturonate + NADH + H+ in the cytosol. D-Altronate:NAD+ 3-oxidoreductase (EC 1.1.1.58), encoded by sbu:SpiBuddy_3010.